AGORA2 Salmonella enterica subsp enterica serovar Agona str 68 U 05: Valine, leucine, and isoleucine metabolism
Organism: Salmonella enterica subsp enterica serovar Agona str 68 U 05
35 reactions and 39 genes.

1. acyl-CoA dehydrogenase (Isobutiryl-CoA) (ACOADH2), EC 1.3.8.1
   2 isobutyryl-CoA(4-) + O2 -> 2 2-Methylprop-2-enoyl-CoA + 2 H2O  (cytosol)
   Genes: SA68_RS26035

2. (2S)-alpha-Leucine 2,3-aminomutase (ALAM)
   L-leucine <-> (3R)-beta-Leucine  (cytosol)
   Genes: SA68_RS15580

3. dihydroxy-acid dehydratase (2,3-dihydroxy-3-methylbutanoate) (DHAD1), EC 4.2.1.9
   (R)-2,3-Dihydroxy-3-methylbutanoate -> 3-methyl-2-oxobutanoate + H2O  (cytosol)
   Genes: 1265620.3.3953.peg

4. 3-methyl-2-oxobutanoate synthase (3MOBS), EC 2.3.3.13, 4.1.3.12
   3-Carboxy-3-hydroxy-4-methylpentanoate + CoA + H+ <-> 3-methyl-2-oxobutanoate + Acetyl-CoA + H2O  (cytosol)
   Genes: 1265620.3.486.peg

5. Valine Transaminase (VALTA), EC 2.6.1.42, 2.6.1.6
   2-Oxoglutarate + L-valine <-> 3-methyl-2-oxobutanoate + L-glutamate  (cytosol)
   Genes: 1265620.3.3952_18.peg

6. Valine-pyruvate aminotransferase, reversible (VPAMTr), EC 2.6.1.66
   Pyruvate + L-valine <-> 3-methyl-2-oxobutanoate + L-alanine  (cytosol)
   Genes: 1265620.3.1457.peg

7. Isoleucine Transaminase (ILETA), EC 2.6.1.42
   2-Oxoglutarate + L-isoleucine <-> 3-methyl-2-oxopentanoate + L-glutamate  (cytosol)
   Genes: 1265620.3.3952_18.peg

8. 2-oxoisovalerate dehydrogenase (acylating; 3-methyl-2-oxopentanoate) (OIVD3), EC 1.2.1.25
   3-methyl-2-oxopentanoate + CoA + NAD+ -> 2-methylbutanoyl-CoA(4-) + CO2 + NADH  (cytosol)

9. (S)-2-methylbutanoyl-CoA:oxygen 2,3-oxidoreductase (ACOAD20), EC 1.3.8.1
   2 2-methylbutanoyl-CoA(4-) + O2 -> 2 2-methylcrotonoyl-CoA(4-) + 2 H2O  (cytosol)
   Genes: SA68_RS26035

10. Leucine Transaminase (LEUTA), EC 2.6.1.42, 2.6.1.6, 2.6.1.67
   2-Oxoglutarate + L-leucine <-> 4-methyl-2-oxopentanoate + L-glutamate  (cytosol)
   Genes: 1265620.3.3952_18.peg

11. 2-oxoisovalerate dehydrogenase (acylating; 4-methyl-2-oxopentaoate) (OIVD1r), EC 1.2.1.25
   4-methyl-2-oxopentanoate + CoA + NAD+ <-> CO2 + Isovaleryl-CoA + NADH  (cytosol)

12. 3 hydroxyisobutyrate dehydrogenase (HIBD), EC 1.1.1.31
   3-hydroxy-2-methylpropanoate + NAD+ -> 2-methyl-3-oxopropanoate + H+ + NADH  (cytosol)
   Genes: SA68_RS22185 or SA68_RS25050

13. methylmalonate-semialdehyde dehydrogenase (MMSAD1), EC 1.2.1.27
   2-methyl-3-oxopropanoate + CoA + NAD+ -> CO2 + NADH + Propanoyl-CoA  (cytosol)
   Genes: SA68_RS27485

14. (2R,3S)-3-methylmalate:NAD+ oxidoreductase (IPMD2)
   D-erythro-3-Methylmalate + NAD+ -> 2-Oxobutanoate + CO2 + NADH  (cytosol)
   Genes: 1265620.3.485.peg

15. (S)-2-Aceto-2-hydroxybutanoate pyruvate-lyase (carboxylating) (ACHBPL), EC 2.2.1.6
   2-Oxobutanoate + Hydroxy ethyl Thiamin diphosphate <-> (S)-2-Aceto-2-hydroxybutanoate + Thiamine diphosphate  (cytosol)
   Genes: 1265620.3.3724_7.peg or 1265620.3.3725_6.peg or 1265620.3.3950_6.peg or 1265620.3.3951_7.peg or 1265620.3.488_6.peg or 1265620.3.489_7.peg

16. (S)-2-Aceto-2-hydroxybutanoate isomerase (2AHBUTI), EC 1.1.1.86, 5.4.99.3
   (S)-2-Aceto-2-hydroxybutanoate <-> (R)-3-Hydroxy-3-methyl-2-oxopentanoate  (cytosol)
   Genes: (SA68_RS24720 or WP_000024941.1) or (WP_000024941.1 or SA68_RS24720)

17. (R)-2,3-Dihydroxy-3-methylpentanoate:NADP+ oxidoreductase (23DHMPO), EC 1.1.1.86
   (R)-2,3-Dihydroxy-3-methylpentanoate + NADP+ <-> (R)-3-Hydroxy-3-methyl-2-oxopentanoate + H+ + NADPH  (cytosol)
   Genes: (SA68_RS24720 or WP_000024941.1) or (SA68_RS24720 or WP_000024941.1)

18. ketol-acid reductoisomerase (2-Acetolactate) (KARA2), EC 1.1.1.86
   (S)-2-Aceto-2-hydroxybutanoate + H+ + NADPH <-> (R)-2,3-Dihydroxy-3-methylpentanoate + NADP+  (cytosol)
   Genes: 1265620.3.3958.peg

19. Dihydroxy-acid dehydratase (2,3-dihydroxy-3-methylpentanoate) (DHAD2), EC 4.2.1.9
   (R)-2,3-Dihydroxy-3-methylpentanoate -> 3-methyl-2-oxopentanoate + H2O  (cytosol)
   Genes: 1265620.3.3953.peg

20. pyruvatethiamin diphosphate acetaldehydetransferase (ACLS_a), EC 2.2.1.6
   H+ + Pyruvate + Thiamine diphosphate -> CO2 + Hydroxy ethyl Thiamin diphosphate  (cytosol)
   Genes: SA68_RS22270 or ((WP_001563086.1 or SA68_RS09105 or SA68_RS23695 or SA68_RS24685) and (SA68_RS23700 or SA68_RS24680 or SA68_RS09100)) or SA68_RS18255 or WP_000168438.1 or SA68_RS22270

21. 2-Acetolactate pyruvate-lyase (carboxylating) (ACLS_b), EC 2.2.1.6
   (S)-2-Acetolactate + Thiamine diphosphate <-> Hydroxy ethyl Thiamin diphosphate + Pyruvate  (cytosol)
   Genes: 1265620.3.3724_7.peg or 1265620.3.3725_6.peg or 1265620.3.3950_6.peg or 1265620.3.3951_7.peg or 1265620.3.488_6.peg or 1265620.3.489_7.peg

22. acetolactate synthase (ACLS), EC 2.2.1.6
   H+ + 2 Pyruvate -> (S)-2-Acetolactate + CO2  (cytosol)
   Genes: WP_000168438.1

23. (S)-2-Acetolactate isomerase (ALACI), EC 5.4.99.3, 1.1.1.86
   (S)-2-Acetolactate <-> 2-Oxo-3-hydroxyisovalerate  (cytosol)
   Genes: 1265620.3.3958.peg

24. ketol-acid reductoisomerase (2,3-dihydroxy-3-methylbutanoate) (KARA3), EC 1.1.1.86
   (R)-2,3-Dihydroxy-3-methylbutanoate + NADP+ <-> 2-Oxo-3-hydroxyisovalerate + H+ + NADPH  (cytosol)
   Genes: 1265620.3.3958.peg

25. ketol-acid reductoisomerase (2,3-dihydroxy-3-methylbutanoate) (KARA1), EC 1.1.1.86
   (R)-2,3-Dihydroxy-3-methylbutanoate + NADP+ <-> (S)-2-Acetolactate + H+ + NADPH  (cytosol)
   Genes: 1265620.3.3958.peg

26. Lipoamide synthase (LPAMS), EC 1.2.4.1
   S-Acetyldihydrolipoamide + Thiamine diphosphate -> Hydroxy ethyl Thiamin diphosphate + lipoamide  (cytosol)
   Genes: SA68_RS18255

27. 3-isopropylmalate dehydrogenase (EC 1.1.1.85) (IPMDr)
   3-Carboxy-2-hydroxy-4-methylpentanoate + NAD+ <-> 3-Carboxy-4-methyl-2-oxopentanoate + H+ + NADH  (cytosol)
   Genes: 1265620.3.485.peg

28. 2-Oxo-4-methyl-3-carboxypentanoate decarboxylation (OMCDC), EC 1.1.1.85
   3-Carboxy-4-methyl-2-oxopentanoate + H+ -> 4-methyl-2-oxopentanoate + CO2  (cytosol)

29. 3-isopropylmalate dehydratase (IPPMIa), EC 4.2.1.33
   3-Carboxy-2-hydroxy-4-methylpentanoate <-> 2-Isopropylmaleate + H2O  (cytosol)
   Genes: 1265620.3.483_16.peg or 1265620.3.484_15.peg or 1265620.3.660_15.peg or 1265620.3.661_16.peg

30. 2-isopropylmalate hydratase (IPPMIb), EC 4.2.1.33
   2-Isopropylmaleate + H2O <-> 3-Carboxy-3-hydroxy-4-methylpentanoate  (cytosol)
   Genes: 1265620.3.483_16.peg or 1265620.3.484_15.peg or 1265620.3.660_15.peg or 1265620.3.661_16.peg

31. 2-Methylacetyl-CoA thiolase (MACCOAT), EC 2.3.1.16
   2-methylacetoacetyl-CoA(4-) + CoA -> Acetyl-CoA + Propanoyl-CoA  (cytosol)
   Genes: SA68_RS22190 or SA68_RS25045 or WP_001248128.1 or WP_000438781.1

32. (2R,3S)-2-methylmalyl-CoA hydro-lyase (2-methylfumaryl-CoA-forming) (MMCOAHL)
   L-erythro-3-Methylmalyl-CoA <-> H2O + H+ + Mesaconyl-CoA  (cytosol)
   Genes: SA68_RS22185 or SA68_RS25050

33. methylmalonate-semialdehyde dehydrogenase (propanol) (MMSAD2), EC 1.2.1.27
   CoA + NAD+ + Propanal -> H+ + NADH + Propanoyl-CoA  (cytosol)
   Genes: SA68_RS21555

34. methylmalonate-semialdehyde dehydrogenase (malonic semialdehyde) (MMSAD3), EC 1.2.1.27
   CoA + 3-oxopropanoate + NAD+ -> Acetyl-CoA + CO2 + NADH  (cytosol)
   Genes: SA68_RS27485

35. L-Valine carboxy-lyase (VALCL)
   H+ + L-valine <-> CO2 + Isobutylamine  (cytosol)
   Genes: WP_000992186.1